Lysine metabolism in Escherichia coli KTE140
Subsystem of AGORA2 Escherichia coli KTE140, a genome-scale metabolic model of Escherichia coli KTE140, version 2.01. It holds 20 reactions and 23 genes.

1. Lysine biosynthesis AAA pathway 2/AcetylCoA to Lysine (ACCOALYS2)
   N2-Acetyl-L-aminoadipyl-delta-phosphate + NADPH → N2-Acetyl-L-aminoadipate semialdehyde + NADP+ + phosphate  (cytosol)
   Genes: A1YQ_RS03070 or WP_001289165.1 or WP_000799946.1

2. N2-(D-1-carboxylethyl)-L-lysine:NADP+ oxidoreductase (L-lysine-forming) (CELYSOR)
   H2O + Lysopine + NADP+ ⇌ H+ + L-lysine + NADPH + Pyruvate  (cytosol)
   Genes: A1YQ_RS19135 or WP_001304841.1

3. Lysine 2,3-aminomutase (EC 5.4.3.2) (LYSAM)
   L-lysine ⇌ (3S)-3,6-Diaminohexanoate  (cytosol)
   Genes: A1YQ_RS22515

4. lysine decarboxylase (LYSDC), EC 4.1.1.18
   H+ + L-lysine → 1,5-Diaminopentane + CO2  (cytosol)
   Genes: (WP_001295380.1 or WP_000978644.1) or A1YQ_RS22590 or A1YQ_RS20080

5. Cadaverine aminotranferase (DAPAT)
   1,5-Diaminopentane + 2-Oxoglutarate → L-glutamate + H2O + H+ + Piperideine  (cytosol)

6. 5-aminopentanoate:2-oxoglutarate aminotransferase (APTNAT), EC 2.6.1.48
   5-Aminopentanoate + 2-Oxoglutarate ⇌ L-glutamate + 5-Oxopentanoate  (cytosol)

7. succinyldiaminopimelate transaminase (SDPTA), EC 2.6.1.17
   2-Oxoglutarate + N-Succinyl-LL-2,6-diaminoheptanedioate ⇌ L-glutamate + N-Succinyl-2-L-amino-6-oxoheptanedioate  (cytosol)
   Genes: 1182720.3.4234_8.peg

8. glutarate-semialdehyde:NAD+ oxidoreductase (OXPTNDH), EC 1.2.1.20
   H2O + NAD+ + 5-Oxopentanoate ⇌ Glutarate + 2 H+ + NADH  (cytosol)

9. glutaryl-CoA synthetase (GLCOAS), EC 6.2.1.6
   ATP + CoA + Glutarate → ADP + glutaryl-CoA(5-) + phosphate  (cytosol)

10. Piperideine dehydrogenase (PPRDNDH), EC 1.5.1
   2 H2O + NAD+ + Piperideine → 5-Aminopentanoate + H+ + NADH  (cytosol)

11. Lysine racemase (LYSR)
   L-lysine ⇌ D-lysine  (cytosol)
   Genes: A1YQ_RS00685 or A1YQ_RS08905

12. 4-hydroxy-tetrahydrodipicolinate synthase (4HTHDS)
   L-Aspartate 4-semialdehyde + Pyruvate ⇌ 4-hydroxy-tetrahydrodipicolinate + H2O + H+  (cytosol)
   Genes: 1182720.3.3261.peg

13. 4-hydroxy-tetrahydrodipicolinate reductase (4HTHDR)
   4-hydroxy-tetrahydrodipicolinate + H+ + NADH ⇌ H2O + NAD+ + 2,3,4,5-Tetrahydrodipicolinate  (cytosol)
   Genes: 1182720.3.565.peg

14. tetrahydrodipicolinate succinylase (THDPS), EC 2.3.1.117
   H2O + Succinyl-CoA + 2,3,4,5-Tetrahydrodipicolinate → CoA + N-Succinyl-2-L-amino-6-oxoheptanedioate  (cytosol)
   Genes: 1182720.3.707.peg

15. N-acetyl-L,L-diaminopimelate deacetylase (DAPDA), EC 3.5.1.47
   H2O + N6-Acetyl-LL-2,6-diaminoheptanedioate ⇌ LL-2,6-Diaminoheptanedioate + Acetate  (cytosol)
   Genes: 1182720.3.4771_17.peg

16. diaminopimelate epimerase (DAPE), EC 5.1.1.7
   LL-2,6-Diaminoheptanedioate ⇌ meso-2,6-Diaminoheptanedioate  (cytosol)
   Genes: WP_001160654.1 or A1YQ_RS00860

17. diaminopimelate decarboxylase (DAPDC), EC 4.1.1.20
   meso-2,6-Diaminoheptanedioate + H+ → CO2 + L-lysine  (cytosol)
   Genes: 1182720.3.2900_21.peg or 1182720.3.4787_22.peg

18. HMR 6975 (HMR_6975), EC 2.1.1.43
   S-Adenosyl-L-methionine + Peptidyl-L-lysine → Protein N6-Methyl-L-Lysine + S-Adenosyl-L-homocysteine  (cytosol)
   Genes: A1YQ_RS09440

19. S-Adenosyl-L-Methionine:Cytochrome-C-L-Lysine N6-Methyltransferase (HMR_6976), EC 2.1.1.43
   Protein N6-Methyl-L-Lysine + S-Adenosyl-L-methionine → Protein N6,N6-dimethyl-L-lysine + S-Adenosyl-L-homocysteine  (cytosol)
   Genes: A1YQ_RS09440

20. succinyl-diaminopimelate desuccinylase (SDPDS), EC 3.5.1.18
   H2O + N-Succinyl-LL-2,6-diaminoheptanedioate → LL-2,6-Diaminoheptanedioate + Succinate  (cytosol)
   Genes: 1182720.3.3254.peg

Genes: 1182720.3.565.peg, 1182720.3.3261.peg, A1YQ_RS03070, WP_001289165.1, WP_000799946.1, A1YQ_RS19135, WP_001304841.1, 1182720.3.4771_17.peg, 1182720.3.2900_21.peg, 1182720.3.4787_22.peg, WP_001160654.1, A1YQ_RS00860, A1YQ_RS09440, A1YQ_RS22515, WP_001295380.1, WP_000978644.1, A1YQ_RS22590, A1YQ_RS20080, A1YQ_RS00685, A1YQ_RS08905, 1182720.3.3254.peg, 1182720.3.4234_8.peg, 1182720.3.707.peg